# Metabolic pathways - Rickettsiales bacterium Ac37b (part 2 of 4)
KEGG pathway rbt01100
Organism: Rickettsiales bacterium Ac37b (Prokaryotes > Bacteria > Alphaproteobacteria > unclassified Rickettsiales)
Genes are placed on KEGG's reference pathway by orthology. The organism may not use every step.

[Lipoic acid biosynthesis, plants and bacteria, octanoyl-ACP => dihydrolipoyl-E2/H (module M00881, complete in this genome)]
3) From the substrate of step 1: Octanoyl-[acp] <=> [Glycine cleavage system H]-N6-octanoyl-L-lysine. Octanoyl-[acp] + Glycine cleavage system H <=> [Glycine cleavage system H]-N6-octanoyl-L-lysine + Acyl-carrier protein (R12428, EC 2.3.1.181). Catalysed by lipoyl(octanoyl) transferase: lipB.
4) [Glycine cleavage system H]-N6-octanoyl-L-lysine <=> Dihydrolipoylprotein. [Glycine cleavage system H]-N6-octanoyl-L-lysine + [Fe-S] cluster scaffold protein carrying a [4Fe-4S]2+ cluster + 2 S-Adenosyl-L-methionine + 2 Reduced [2Fe-2S] ferredoxin + 8 H+ <=> Dihydrolipoylprotein + [Fe-S] cluster scaffold protein + 2 Hydrogen sulfide + 4 Fe2+ + 2 L-Methionine + 2 5'-Deoxyadenosine + 2 Oxidized [2Fe-2S] ferredoxin (R12424, EC 2.8.1.8). Catalysed by lipoyl synthase: lipA.

[Thiamine salvage pathway, HMP/HET => TMP (module M00899, complete in this genome)]
1) 5-(2-Hydroxyethyl)-4-methylthiazole <=> 4-Methyl-5-(2-phosphooxyethyl)thiazole. ATP + 5-(2-Hydroxyethyl)-4-methylthiazole <=> ADP + 4-Methyl-5-(2-phosphooxyethyl)thiazole (R04448, EC 2.7.1.50). Catalysed by hydroxyethylthiazole kinase: thiM (NOVO_00655).
2) New starting compound: 4-Amino-5-hydroxymethyl-2-methylpyrimidine <=> 4-Amino-2-methyl-5-(phosphooxymethyl)pyrimidine. ATP + 4-Amino-5-hydroxymethyl-2-methylpyrimidine <=> ADP + 4-Amino-2-methyl-5-(phosphooxymethyl)pyrimidine (R03471, EC 2.7.1.49). Catalysed by hydroxymethylpyrimidine/phosphomethylpyrimidine kinase: thiD (NOVO_00650).
3) 4-Amino-2-methyl-5-(phosphooxymethyl)pyrimidine <=> 4-Amino-5-hydroxymethyl-2-methylpyrimidine diphosphate. ATP + 4-Amino-2-methyl-5-(phosphooxymethyl)pyrimidine <=> ADP + 4-Amino-5-hydroxymethyl-2-methylpyrimidine diphosphate (R04509, EC 2.7.4.7). Catalysed by hydroxymethylpyrimidine/phosphomethylpyrimidine kinase: thiD.
4) 4-Amino-5-hydroxymethyl-2-methylpyrimidine diphosphate + 4-Methyl-5-(2-phosphooxyethyl)thiazole <=> Thiamin monophosphate. 4-Amino-5-hydroxymethyl-2-methylpyrimidine diphosphate + 4-Methyl-5-(2-phosphooxyethyl)thiazole <=> Diphosphate + Thiamin monophosphate (R03223, EC 2.5.1.3). Catalysed by thiamine-phosphate pyrophosphorylase: thiE (NOVO_00660).

[Proline biosynthesis, glutamate => proline (module M00015, complete in this genome)]
1) L-Glutamate <=> L-Glutamyl 5-phosphate. ATP + L-Glutamate <=> ADP + L-Glutamyl 5-phosphate (R00239, EC 2.7.2.11). Catalysed by glutamate 5-kinase: proB (NOVO_00875).
2) L-Glutamyl 5-phosphate <=> L-Glutamate 5-semialdehyde. L-Glutamate 5-semialdehyde + Orthophosphate + NADP+ <=> L-Glutamyl 5-phosphate + NADPH + H+ (R03313, EC 1.2.1.41). Catalysed by glutamate-5-semialdehyde dehydrogenase: proA (NOVO_00880).
3) L-Glutamate 5-semialdehyde <=> (S)-1-Pyrroline-5-carboxylate. L-Glutamate 5-semialdehyde <=> (S)-1-Pyrroline-5-carboxylate + H2O (R03314). Non-enzymatic.
4) (S)-1-Pyrroline-5-carboxylate <=> L-Proline. L-Proline + NADP+ <=> (S)-1-Pyrroline-5-carboxylate + NADPH + H+ (R01251, EC 1.5.1.2). Catalysed by pyrroline-5-carboxylate reductase: proC (NOVO_03775).

[Phosphatidylethanolamine (PE) biosynthesis, PA => PS => PE (module M00093, complete in this genome)]
1) Phosphatidate <=> CDP-diacylglycerol. CTP + Phosphatidate <=> Diphosphate + CDP-diacylglycerol (R01799, EC 2.7.7.41). Catalysed by phosphatidate cytidylyltransferase: cdsA (NOVO_06895).
2) CDP-diacylglycerol <=> Phosphatidylserine. CDP-diacylglycerol + L-Serine <=> CMP + Phosphatidylserine (R01800, EC 2.7.8.8). Catalysed by CDP-diacylglycerol---serine O-phosphatidyltransferase: NOVO_05650.
3) Phosphatidylserine <=> Phosphatidylethanolamine. Phosphatidylserine <=> Phosphatidylethanolamine + CO2 (R02055, EC 4.1.1.65). Catalysed by phosphatidylserine decarboxylase: NOVO_05645.

[Glutathione biosynthesis, glutamate => glutathione (module M00118, complete in this genome)]
1) L-Glutamate <=> gamma-L-Glutamyl-L-cysteine. ATP + L-Glutamate + L-Cysteine <=> ADP + Orthophosphate + gamma-L-Glutamyl-L-cysteine (R00894, EC 6.3.2.2). Catalysed by glutamate---cysteine ligase: NOVO_06040.
2) gamma-L-Glutamyl-L-cysteine <=> Glutathione. ATP + gamma-L-Glutamyl-L-cysteine + Glycine <=> ADP + Orthophosphate + Glutathione (R00497, EC 6.3.2.3). Catalysed by glutathione synthase: gshB (NOVO_05015).

[CAM (Crassulacean acid metabolism), light (module M00169, complete in this genome)]
1) (S)-Malate <=> Pyruvate + CO2. (S)-Malate + NADP+ <=> Pyruvate + CO2 + NADPH + H+ (R00216, EC 1.1.1.40). Catalysed by malate dehydrogenase (oxaloacetate-decarboxylating)(NADP+): maeA (NOVO_07685), tme (NOVO_08155).
2) Pyruvate <=> Phosphoenolpyruvate. ATP + Pyruvate + Orthophosphate <=> AMP + Phosphoenolpyruvate + Diphosphate (R00206, EC 2.7.9.1). Catalysed by pyruvate, orthophosphate dikinase: ppdK (NOVO_06880).

[Proline degradation, proline => glutamate (module M00970, complete in this genome)]
1) L-Proline <=> (S)-1-Pyrroline-5-carboxylate. L-Proline + Quinone <=> (S)-1-Pyrroline-5-carboxylate + Hydroquinone (R01253, EC 1.5.5.2). Catalysed by RHH-type transcriptional regulator, proline utilization regulon repressor / proline dehydrogenase / delta 1-pyrroline-5-carboxylate dehydrogenase: putA (NOVO_08300).
2) (S)-1-Pyrroline-5-carboxylate <=> L-Glutamate 5-semialdehyde. L-Glutamate 5-semialdehyde <=> (S)-1-Pyrroline-5-carboxylate + H2O (R03314). Non-enzymatic.
3) L-Glutamate 5-semialdehyde <=> L-Glutamate. L-Glutamate 5-semialdehyde + NADP+ + H2O <=> L-Glutamate + NADPH + H+ (R13148, EC 1.2.1.88). Catalysed by RHH-type transcriptional regulator, proline utilization regulon repressor / proline dehydrogenase / delta 1-pyrroline-5-carboxylate dehydrogenase: putA.

[UDP-GlcA/GalA biosynthesis, UDP-Glc => UDP-GlcA => UDP-GalA (module M00999, complete in this genome)]
1) UDP-glucose <=> UDP-glucuronate. UDP-glucose + H2O + 2 NAD+ <=> UDP-glucuronate + 2 NADH + 2 H+ (R00286, EC 1.1.1.22). Catalysed by UDPglucose 6-dehydrogenase: ywqF (NOVO_02840).
2) UDP-glucuronate <=> UDP-D-galacturonate (R01385, EC 5.1.3.6). Catalysed by UDP-glucuronate 4-epimerase: rfbB (NOVO_02270).

[Reductive pentose phosphate cycle (Calvin cycle) (module M00165, partly present)]
1) CO2 + D-Ribulose 1,5-bisphosphate <=> 3-Phospho-D-glycerate. Reaction R00024. No gene is listed for this step.
2) 3-Phospho-D-glycerate <=> 3-Phospho-D-glyceroyl phosphate. ATP + 3-Phospho-D-glycerate <=> ADP + 3-Phospho-D-glyceroyl phosphate (R01512, EC 2.7.2.3). Catalysed by phosphoglycerate kinase: pgk (NOVO_03740).
3) 3-Phospho-D-glyceroyl phosphate <=> D-Glyceraldehyde 3-phosphate. D-Glyceraldehyde 3-phosphate + Orthophosphate + NAD+ <=> 3-Phospho-D-glyceroyl phosphate + NADH + H+ (R01061, EC 1.2.1.12). Catalysed by glyceraldehyde 3-phosphate dehydrogenase (phosphorylating): gap (NOVO_03745).
4) D-Glyceraldehyde 3-phosphate <=> Glycerone phosphate (R01015, EC 5.3.1.1). Catalysed by triosephosphate isomerase (TIM): tpiA (NOVO_02285).
5) D-Glyceraldehyde 3-phosphate + Glycerone phosphate <=> D-Fructose 1,6-bisphosphate. D-Fructose 1,6-bisphosphate <=> Glycerone phosphate + D-Glyceraldehyde 3-phosphate (R01068, EC 4.1.2.13). Catalysed by fructose-bisphosphate aldolase, class I: fbaB (NOVO_02510).
6) D-Fructose 1,6-bisphosphate <=> D-Fructose 6-phosphate. D-Fructose 1,6-bisphosphate + H2O <=> D-Fructose 6-phosphate + Orthophosphate (R00762, EC 3.1.3.11). Catalysed by fructose-1,6-bisphosphatase II / sedoheptulose-1,7-bisphosphatase: glpX (NOVO_02410).
7) D-Fructose 6-phosphate + D-Glyceraldehyde 3-phosphate <=> D-Erythrose 4-phosphate + D-Xylulose 5-phosphate. Reaction R01067 (tktA), as in step 1 of module M00007.
8) D-Erythrose 4-phosphate + Glycerone phosphate <=> Sedoheptulose 1,7-bisphosphate. Sedoheptulose 1,7-bisphosphate <=> Glycerone phosphate + D-Erythrose 4-phosphate (R01829, EC 4.1.2.13). Catalysed by fructose-bisphosphate aldolase, class I: fbaB.
9) From the product of step 7: D-Erythrose 4-phosphate + D-Fructose 6-phosphate <=> Sedoheptulose 7-phosphate + D-Glyceraldehyde 3-phosphate. Reaction R08575 (tal), as in step 2 of module M00007.
10) From the product of step 8: Sedoheptulose 1,7-bisphosphate <=> Sedoheptulose 7-phosphate. Sedoheptulose 1,7-bisphosphate + H2O <=> Sedoheptulose 7-phosphate + Orthophosphate (R01845, EC 3.1.3.11, 3.1.3.37). Catalysed by fructose-1,6-bisphosphatase II / sedoheptulose-1,7-bisphosphatase: glpX.
11) Sedoheptulose 7-phosphate + D-Glyceraldehyde 3-phosphate <=> D-Ribose 5-phosphate + D-Xylulose 5-phosphate. Reaction R01641 (tktA), as in step 3 of module M00007.
12) D-Ribose 5-phosphate <=> D-Ribulose 5-phosphate. Reaction R01056 (rpiB), as in step 5 of module M00007.
13) From the product of step 11: D-Xylulose 5-phosphate <=> D-Ribulose 5-phosphate. Reaction R01529 (rpe), as in step 4 of module M00007.
14) D-Ribulose 5-phosphate <=> D-Ribulose 1,5-bisphosphate. Reaction R01523. No gene is listed for this step.

[Tetrahydrofolate biosynthesis, GTP => THF (module M00126, partly present)]
1) GTP <=> Formamidopyrimidine nucleoside triphosphate. GTP + H2O <=> Formamidopyrimidine nucleoside triphosphate (R00428, EC 3.5.4.16). Catalysed by GTP cyclohydrolase IA: folE (NOVO_03250).
2) Formamidopyrimidine nucleoside triphosphate <=> 2,5-Diaminopyrimidine nucleoside triphosphate. Formamidopyrimidine nucleoside triphosphate + H2O <=> 2,5-Diaminopyrimidine nucleoside triphosphate + Formate (R05046, EC 3.5.4.16). Catalysed by GTP cyclohydrolase IA: folE.
3) 2,5-Diaminopyrimidine nucleoside triphosphate <=> 2,5-Diamino-6-(5'-triphosphoryl-3',4'-trihydroxy-2'-oxopentyl)-amino-4-oxopyrimidine (R05048, EC 3.5.4.16). Catalysed by GTP cyclohydrolase IA: folE.
4) 2,5-Diamino-6-(5'-triphosphoryl-3',4'-trihydroxy-2'-oxopentyl)-amino-4-oxopyrimidine <=> 7,8-Dihydroneopterin 3'-triphosphate. 7,8-Dihydroneopterin 3'-triphosphate + H2O <=> 2,5-Diamino-6-(5'-triphosphoryl-3',4'-trihydroxy-2'-oxopentyl)-amino-4-oxopyrimidine (R04639, EC 3.5.4.16). Catalysed by GTP cyclohydrolase IA: folE.
5) 7,8-Dihydroneopterin 3'-triphosphate <=> Dihydroneopterin phosphate. Reaction R04638. No gene is listed for this step.
6) Dihydroneopterin phosphate <=> 7,8-Dihydroneopterin. Reaction R04621. No gene is listed for this step.
7) 7,8-Dihydroneopterin <=> 6-(Hydroxymethyl)-7,8-dihydropterin. 7,8-Dihydroneopterin <=> Glycolaldehyde + 6-(Hydroxymethyl)-7,8-dihydropterin (R03504, EC 4.1.2.25). Catalysed by 7,8-dihydroneopterin aldolase/epimerase/oxygenase: NOVO_04360.
8) 6-(Hydroxymethyl)-7,8-dihydropterin <=> 6-Hydroxymethyl-7,8-dihydropterin diphosphate. ATP + 6-(Hydroxymethyl)-7,8-dihydropterin <=> AMP + 6-Hydroxymethyl-7,8-dihydropterin diphosphate (R03503, EC 2.7.6.3). Catalysed by 2-amino-4-hydroxy-6-hydroxymethyldihydropteridine diphosphokinase: folK (NOVO_04355); 2-amino-4-hydroxy-6-hydroxymethyldihydropteridine diphosphokinase / dihydropteroate synthase: folP (NOVO_03610).
9) From the product of step 7: 6-(Hydroxymethyl)-7,8-dihydropterin <=> Dihydropteroate. 6-(Hydroxymethyl)-7,8-dihydropterin + 4-Aminobenzoate <=> Dihydropteroate + H2O (R03066, EC 2.5.1.15). Catalysed by 2-amino-4-hydroxy-6-hydroxymethyldihydropteridine diphosphokinase / dihydropteroate synthase: folP.
10) From the product of step 8: 6-Hydroxymethyl-7,8-dihydropterin diphosphate <=> Dihydropteroate. 6-Hydroxymethyl-7,8-dihydropterin diphosphate + 4-Aminobenzoate <=> Diphosphate + Dihydropteroate (R03067, EC 2.5.1.15). Catalysed by 2-amino-4-hydroxy-6-hydroxymethyldihydropteridine diphosphokinase / dihydropteroate synthase: folP.
11) Dihydropteroate <=> Dihydrofolate. ATP + Dihydropteroate + L-Glutamate <=> ADP + Orthophosphate + Dihydrofolate (R02237, EC 6.3.2.12, 6.3.2.17). Catalysed by dihydrofolate synthase / folylpolyglutamate synthase: folC (NOVO_03590).
12) Dihydrofolate <=> Tetrahydrofolate. Reaction R00936 or R00939. No gene is listed for this step.

[KDO2-lipid A biosynthesis, Raetz pathway, LpxL-LpxM type (module M00060, partly present)]
1) UDP-N-acetyl-alpha-D-glucosamine <=> UDP-3-O-(3-hydroxytetradecanoyl)-N-acetylglucosamine. (3R)-3-Hydroxytetradecanoyl-[acyl-carrier protein] + UDP-N-acetyl-alpha-D-glucosamine <=> Acyl-carrier protein + UDP-3-O-(3-hydroxytetradecanoyl)-N-acetylglucosamine (R04567, EC 2.3.1.129). Catalysed by UDP-N-acetylglucosamine acyltransferase: lpxA (NOVO_03030).
2) UDP-3-O-(3-hydroxytetradecanoyl)-N-acetylglucosamine <=> UDP-3-O-(3-hydroxytetradecanoyl)-D-glucosamine. UDP-3-O-(3-hydroxytetradecanoyl)-N-acetylglucosamine + H2O <=> UDP-3-O-(3-hydroxytetradecanoyl)-D-glucosamine + Acetate (R04587, EC 3.5.1.108). Catalysed by UDP-3-O-[3-hydroxymyristoyl] N-acetylglucosamine deacetylase: lpxC (NOVO_00665).
3) UDP-3-O-(3-hydroxytetradecanoyl)-D-glucosamine <=> UDP-2,3-bis(3-hydroxytetradecanoyl)glucosamine. UDP-3-O-(3-hydroxytetradecanoyl)-D-glucosamine + (3R)-3-Hydroxytetradecanoyl-[acyl-carrier protein] <=> UDP-2,3-bis(3-hydroxytetradecanoyl)glucosamine + Acyl-carrier protein (R04550, EC 2.3.1.191). Catalysed by UDP-3-O-[3-hydroxymyristoyl] glucosamine N-acyltransferase: lpxD (NOVO_03040).
4) UDP-2,3-bis(3-hydroxytetradecanoyl)glucosamine <=> Lipid X. UDP-2,3-bis(3-hydroxytetradecanoyl)glucosamine + H2O <=> UMP + Lipid X (R04549, EC 3.6.1.54). Catalysed by UDP-2,3-diacylglucosamine hydrolase: NOVO_03025.
5) UDP-2,3-bis(3-hydroxytetradecanoyl)glucosamine + Lipid X <=> Lipid A disaccharide. UDP-2,3-bis(3-hydroxytetradecanoyl)glucosamine + Lipid X <=> UDP + Lipid A disaccharide (R04606, EC 2.4.1.182). Catalysed by lipid-A-disaccharide synthase: lpxB (NOVO_08060).
6) Lipid A disaccharide <=> 2,3,2'3'-Tetrakis(3-hydroxytetradecanoyl)-D-glucosaminyl-1,6-beta-D-glucosamine 1,4'-bisphosphate. ATP + Lipid A disaccharide <=> ADP + 2,3,2'3'-Tetrakis(3-hydroxytetradecanoyl)-D-glucosaminyl-1,6-beta-D-glucosamine 1,4'-bisphosphate (R04657, EC 2.7.1.130). Catalysed by tetraacyldisaccharide 4'-kinase: lpxK (NOVO_02790).
7) 2,3,2'3'-Tetrakis(3-hydroxytetradecanoyl)-D-glucosaminyl-1,6-beta-D-glucosamine 1,4'-bisphosphate <=> 3-Deoxy-D-manno-octulosonyl-lipid IV(A). 2,3,2'3'-Tetrakis(3-hydroxytetradecanoyl)-D-glucosaminyl-1,6-beta-D-glucosamine 1,4'-bisphosphate + CMP-3-deoxy-D-manno-octulosonate <=> 3-Deoxy-D-manno-octulosonyl-lipid IV(A) + CMP (R04658, EC 2.4.99.12). Catalysed by 3-deoxy-D-manno-octulosonic-acid transferase: waaA (NOVO_07345).
8) 3-Deoxy-D-manno-octulosonyl-lipid IV(A) <=> KDO2-lipid IVA. 3-Deoxy-D-manno-octulosonyl-lipid IV(A) + CMP-3-deoxy-D-manno-octulosonate <=> KDO2-lipid IVA + CMP (R05074, EC 2.4.99.13). Catalysed by 3-deoxy-D-manno-octulosonic-acid transferase: waaA.
9) KDO2-lipid IVA <=> Lauroyl-KDO2-lipid IV(A). Dodecanoyl-[acyl-carrier protein] + KDO2-lipid IVA <=> Lauroyl-KDO2-lipid IV(A) + Acyl-carrier protein (R05146, EC 2.3.1.241). Catalysed by Kdo2-lipid IVA lauroyltransferase/acyltransferase: NOVO_03815.
10) Lauroyl-KDO2-lipid IV(A) <=> KDO2-lipid A. Reaction R05075. No gene is listed for this step.

[Pimeloyl-ACP biosynthesis, BioC-BioH pathway, malonyl-ACP => pimeloyl-ACP (module M00572, partly present)]
1) Malonyl-[acyl-carrier protein] <=> Malonyl-[acp] methyl ester. S-Adenosyl-L-methionine + Malonyl-[acyl-carrier protein] <=> S-Adenosyl-L-homocysteine + Malonyl-[acp] methyl ester (R09543, EC 2.1.1.197). Catalysed by malonyl-CoA O-methyltransferase: bioC (NOVO_03280).
2) Malonyl-[acp] methyl ester <=> 3-Ketoglutaryl-[acp] methyl ester. Malonyl-[acp] methyl ester + Malonyl-[acyl-carrier protein] <=> 3-Ketoglutaryl-[acp] methyl ester + CO2 + Acyl-carrier protein (R10115, EC 2.3.1.179). Catalysed by 3-oxoacyl-[acyl-carrier-protein] synthase II: fabF.
3) 3-Ketoglutaryl-[acp] methyl ester <=> 3-Hydroxyglutaryl-[acp] methyl ester. 3-Ketoglutaryl-[acp] methyl ester + NADPH + H+ <=> 3-Hydroxyglutaryl-[acp] methyl ester + NADP+ (R10116, EC 1.1.1.100). Catalysed by 3-oxoacyl-[acyl-carrier protein] reductase: fabG_1.
4) 3-Hydroxyglutaryl-[acp] methyl ester <=> Enoylglutaryl-[acp] methyl ester. 3-Hydroxyglutaryl-[acp] methyl ester <=> Enoylglutaryl-[acp] methyl ester + H2O (R10117, EC 4.2.1.59). Catalysed by 3-hydroxyacyl-[acyl-carrier-protein] dehydratase: fabZ.
5) Enoylglutaryl-[acp] methyl ester <=> Glutaryl-[acp] methyl ester. Enoylglutaryl-[acp] methyl ester + NADPH + H+ <=> Glutaryl-[acp] methyl ester + NADP+ (R10118, EC 1.3.1.10). Catalysed by enoyl-[acyl-carrier protein] reductase I: fabI.
6) Glutaryl-[acp] methyl ester <=> 3-Ketopimeloyl-[acp] methyl ester. Glutaryl-[acp] methyl ester + Malonyl-[acyl-carrier protein] <=> 3-Ketopimeloyl-[acp] methyl ester + CO2 + Acyl-carrier protein (R10119, EC 2.3.1.179). Catalysed by 3-oxoacyl-[acyl-carrier-protein] synthase II: fabF.
7) 3-Ketopimeloyl-[acp] methyl ester <=> 3-Hydroxypimeloyl-[acp] methyl ester. 3-Ketopimeloyl-[acp] methyl ester + NADPH + H+ <=> 3-Hydroxypimeloyl-[acp] methyl ester + NADP+ (R10120, EC 1.1.1.100). Catalysed by 3-oxoacyl-[acyl-carrier protein] reductase: fabG_1.
8) 3-Hydroxypimeloyl-[acp] methyl ester <=> Enoylpimeloyl-[acp] methyl ester. 3-Hydroxypimeloyl-[acp] methyl ester <=> Enoylpimeloyl-[acp] methyl ester + H2O (R10121, EC 4.2.1.59). Catalysed by 3-hydroxyacyl-[acyl-carrier-protein] dehydratase: fabZ.
9) Enoylpimeloyl-[acp] methyl ester <=> Pimeloyl-[acyl-carrier protein] methyl ester. Enoylpimeloyl-[acp] methyl ester + NADPH + H+ <=> Pimeloyl-[acyl-carrier protein] methyl ester + NADP+ (R10122, EC 1.3.1.10). Catalysed by enoyl-[acyl-carrier protein] reductase I: fabI.
10) Pimeloyl-[acyl-carrier protein] methyl ester <=> Pimeloyl-[acyl-carrier protein]. Reaction R09725. No gene is listed for this step.

[Riboflavin biosynthesis, plants and bacteria, GTP => riboflavin/FMN/FAD (module M00125, partly present)]
1) GTP <=> 2,5-Diamino-6-(5-phospho-D-ribosylamino)pyrimidin-4(3H)-one. GTP + 4 H2O <=> Formate + 2,5-Diamino-6-(5-phospho-D-ribosylamino)pyrimidin-4(3H)-one + 2 Orthophosphate (R00425, EC 3.5.4.25). Catalysed by GTP cyclohydrolase II: ribA (NOVO_03365); 3,4-dihydroxy 2-butanone 4-phosphate synthase / GTP cyclohydrolase II: ribBA (NOVO_08000).
2) 2,5-Diamino-6-(5-phospho-D-ribosylamino)pyrimidin-4(3H)-one <=> 5-Amino-6-(5'-phosphoribosylamino)uracil. 2,5-Diamino-6-(5-phospho-D-ribosylamino)pyrimidin-4(3H)-one + H2O <=> 5-Amino-6-(5'-phosphoribosylamino)uracil + Ammonia (R03459, EC 3.5.4.26). Catalysed by diaminohydroxyphosphoribosylaminopyrimidine deaminase / 5-amino-6-(5-phosphoribosylamino)uracil reductase: ribD (NOVO_08010).
3) 5-Amino-6-(5'-phosphoribosylamino)uracil <=> 5-Amino-6-(5'-phospho-D-ribitylamino)uracil. 5-Amino-6-(5'-phospho-D-ribitylamino)uracil + NADP+ <=> 5-Amino-6-(5'-phosphoribosylamino)uracil + NADPH + H+ (R03458, EC 1.1.1.193). Catalysed by diaminohydroxyphosphoribosylaminopyrimidine deaminase / 5-amino-6-(5-phosphoribosylamino)uracil reductase: ribD.
4) 5-Amino-6-(5'-phospho-D-ribitylamino)uracil <=> 5-Amino-6-(1-D-ribitylamino)uracil. Reaction R07280. No gene is listed for this step.
5) New starting compound: D-Ribulose 5-phosphate <=> L-3,4-Dihydroxybutan-2-one 4-phosphate. D-Ribulose 5-phosphate <=> L-3,4-Dihydroxybutan-2-one 4-phosphate + Formate (R07281, EC 4.1.99.12). Catalysed by 3,4-dihydroxy 2-butanone 4-phosphate synthase / GTP cyclohydrolase II: ribBA.
6) 5-Amino-6-(1-D-ribitylamino)uracil + L-3,4-Dihydroxybutan-2-one 4-phosphate <=> 6,7-Dimethyl-8-(D-ribityl)lumazine. 5-Amino-6-(1-D-ribitylamino)uracil + L-3,4-Dihydroxybutan-2-one 4-phosphate <=> 6,7-Dimethyl-8-(D-ribityl)lumazine + 2 H2O + Orthophosphate (R04457, EC 2.5.1.78). Catalysed by 6,7-dimethyl-8-ribityllumazine synthase: ribH (NOVO_07995).
7) 6,7-Dimethyl-8-(D-ribityl)lumazine <=> Riboflavin. 2 6,7-Dimethyl-8-(D-ribityl)lumazine <=> Riboflavin + 5-Amino-6-(1-D-ribitylamino)uracil (R00066, EC 2.5.1.9). Catalysed by riboflavin synthase: ribE (NOVO_08005).
8) Riboflavin <=> FMN. ATP + Riboflavin <=> ADP + FMN (R00549, EC 2.7.1.26). Catalysed by riboflavin kinase: ribF_2 (NOVO_07990); riboflavin kinase / FMN adenylyltransferase: ribF_1 (NOVO_03145).
9) FMN <=> FAD. ATP + FMN <=> Diphosphate + FAD (R00161, EC 2.7.7.2). Catalysed by riboflavin kinase / FMN adenylyltransferase: ribF_1.

[Heme biosynthesis, plants and bacteria, glutamate => heme (module M00121, partly present)]
1) L-Glutamate <=> L-Glutamyl-tRNA(Glu). tRNA(Glu) + L-Glutamate + ATP <=> L-Glutamyl-tRNA(Glu) + Diphosphate + AMP (R05578, EC 6.1.1.17). Catalysed by glutamyl-tRNA synthetase: gltX (NOVO_03050), gltX1 (NOVO_07565).
2) L-Glutamyl-tRNA(Glu) <=> (S)-4-Amino-5-oxopentanoate. Reaction R04109. No gene is listed for this step.
3) (S)-4-Amino-5-oxopentanoate <=> 5-Aminolevulinate. Reaction R02272. No gene is listed for this step.
4) 5-Aminolevulinate <=> Porphobilinogen. 2 5-Aminolevulinate <=> Porphobilinogen + 2 H2O (R00036, EC 4.2.1.24). Catalysed by porphobilinogen synthase: hemB (NOVO_05915).
5) Porphobilinogen <=> Hydroxymethylbilane. 4 Porphobilinogen + H2O <=> Hydroxymethylbilane + 4 Ammonia (R00084, EC 2.5.1.61). Catalysed by hydroxymethylbilane synthase: hemC (NOVO_02325).
6) Hydroxymethylbilane <=> Uroporphyrinogen III. Hydroxymethylbilane <=> Uroporphyrinogen III + H2O (R03165, EC 4.2.1.75). Catalysed by uroporphyrinogen-III synthase: NOVO_04900.
7) Uroporphyrinogen III <=> Coproporphyrinogen III. Uroporphyrinogen III <=> Coproporphyrinogen III + 4 CO2 (R03197, EC 4.1.1.37). Catalysed by uroporphyrinogen decarboxylase: hemE (NOVO_04575).
8) Coproporphyrinogen III <=> Protoporphyrinogen IX. Coproporphyrinogen III + Oxygen <=> Protoporphyrinogen IX + 2 CO2 + 2 H2O (R03220, EC 1.3.3.3). Catalysed by coproporphyrinogen III oxidase: hemF (NOVO_05310).
9) Protoporphyrinogen IX <=> Protoporphyrin. Protoporphyrinogen IX + 3 Acceptor <=> Protoporphyrin + 3 Reduced acceptor (R12605, EC 1.3.99.-). Catalysed by protoporphyrinogen IX oxidase: NOVO_04585.
10) Protoporphyrin <=> Heme. Protoporphyrin + Fe2+ <=> Heme + 2 H+ (R00310, EC 4.98.1.1). Catalysed by protoporphyrin/coproporphyrin ferrochelatase: hemH (NOVO_04580).

[C5 isoprenoid biosynthesis, non-mevalonate pathway (module M00096, partly present)]
1) D-Glyceraldehyde 3-phosphate + Pyruvate <=> 1-Deoxy-D-xylulose 5-phosphate. Pyruvate + D-Glyceraldehyde 3-phosphate <=> 1-Deoxy-D-xylulose 5-phosphate + CO2 (R05636, EC 2.2.1.7). Catalysed by 1-deoxy-D-xylulose-5-phosphate synthase: dxs (NOVO_07270).
2) 1-Deoxy-D-xylulose 5-phosphate <=> 2-C-Methyl-D-erythritol 4-phosphate. 2-C-Methyl-D-erythritol 4-phosphate + NADP+ <=> 1-Deoxy-D-xylulose 5-phosphate + NADPH + H+ (R05688, EC 1.1.1.267). Catalysed by 1-deoxy-D-xylulose-5-phosphate reductoisomerase: dxr (NOVO_00695).
3) 2-C-Methyl-D-erythritol 4-phosphate <=> 4-(Cytidine 5'-diphospho)-2-C-methyl-D-erythritol. 2-C-Methyl-D-erythritol 4-phosphate + CTP <=> 4-(Cytidine 5'-diphospho)-2-C-methyl-D-erythritol + Diphosphate (R05633, EC 2.7.7.60). Catalysed by 2-C-methyl-D-erythritol 4-phosphate cytidylyltransferase / 2-C-methyl-D-erythritol 2,4-cyclodiphosphate synthase: ispDF (NOVO_02905).
4) 4-(Cytidine 5'-diphospho)-2-C-methyl-D-erythritol <=> 2-Phospho-4-(cytidine 5'-diphospho)-2-C-methyl-D-erythritol. 4-(Cytidine 5'-diphospho)-2-C-methyl-D-erythritol + ATP <=> 2-Phospho-4-(cytidine 5'-diphospho)-2-C-methyl-D-erythritol + ADP (R05634, EC 2.7.1.148). Catalysed by 4-diphosphocytidyl-2-C-methyl-D-erythritol kinase: ispE (NOVO_06485).
5) 2-Phospho-4-(cytidine 5'-diphospho)-2-C-methyl-D-erythritol <=> 2-C-Methyl-D-erythritol 2,4-cyclodiphosphate. 2-Phospho-4-(cytidine 5'-diphospho)-2-C-methyl-D-erythritol <=> 2-C-Methyl-D-erythritol 2,4-cyclodiphosphate + CMP (R05637, EC 4.6.1.12). Catalysed by 2-C-methyl-D-erythritol 4-phosphate cytidylyltransferase / 2-C-methyl-D-erythritol 2,4-cyclodiphosphate synthase: ispDF.
6) 2-C-Methyl-D-erythritol 2,4-cyclodiphosphate <=> 1-Hydroxy-2-methyl-2-butenyl 4-diphosphate. 2-C-Methyl-D-erythritol 2,4-cyclodiphosphate + 2 Reduced ferredoxin <=> 1-Hydroxy-2-methyl-2-butenyl 4-diphosphate + H2O + 2 Oxidized ferredoxin (R08689, EC 1.17.7.1). Catalysed by (E)-4-hydroxy-3-methylbut-2-enyl-diphosphate synthase: ispG (NOVO_05950). Alternatively: 1-Hydroxy-2-methyl-2-butenyl 4-diphosphate + H2O + Oxidized flavodoxin <=> 2-C-Methyl-D-erythritol 2,4-cyclodiphosphate + Reduced flavodoxin (R10859, EC 1.17.7.3). Catalysed by (E)-4-hydroxy-3-methylbut-2-enyl-diphosphate synthase: ispG.
7) 1-Hydroxy-2-methyl-2-butenyl 4-diphosphate <=> Isopentenyl diphosphate. 1-Hydroxy-2-methyl-2-butenyl 4-diphosphate + 2 Reduced ferredoxin + 2 H+ <=> Isopentenyl diphosphate + 2 Oxidized ferredoxin + H2O (R05884, EC 1.17.7.4). Catalysed by 4-hydroxy-3-methylbut-2-en-1-yl diphosphate reductase: ispH (NOVO_05760).
8) Isopentenyl diphosphate <=> Dimethylallyl diphosphate. Reaction R01123. No gene is listed for this step.

[Gluconeogenesis, oxaloacetate => fructose-6P (module M00003, partly present)]
1) Oxaloacetate <=> Phosphoenolpyruvate. Reaction R00431 or R00726 or R00341. No gene is listed for this step.
2) Phosphoenolpyruvate <=> 2-Phospho-D-glycerate. 2-Phospho-D-glycerate <=> Phosphoenolpyruvate + H2O (R00658, EC 4.2.1.11). Catalysed by enolase 1/2/3: eno (NOVO_05890).
3) 2-Phospho-D-glycerate <=> 3-Phospho-D-glycerate (R01518, EC 5.4.2.12). Catalysed by 2,3-bisphosphoglycerate-independent phosphoglycerate mutase: gpmI (NOVO_02460).
4) 3-Phospho-D-glycerate <=> 3-Phospho-D-glyceroyl phosphate. Reaction R01512 (pgk), as in step 2 of module M00165.
5) 3-Phospho-D-glyceroyl phosphate <=> D-Glyceraldehyde 3-phosphate. Reaction R01061 (gap), as in step 3 of module M00165.
6) D-Glyceraldehyde 3-phosphate <=> Glycerone phosphate. Reaction R01015 (tpiA), as in step 4 of module M00165.
7) Glycerone phosphate + D-Glyceraldehyde 3-phosphate <=> D-Fructose 1,6-bisphosphate. Reaction R01068 (fbaB), as in step 5 of module M00165.
8) D-Fructose 1,6-bisphosphate <=> D-Fructose 6-phosphate. Reaction R00762 (glpX), as in step 6 of module M00165.

[Pentose phosphate pathway (Pentose phosphate cycle) (module M00004, partly present)]
1) beta-D-Glucose 6-phosphate <=> D-Glucono-1,5-lactone 6-phosphate. Reaction R02736 or R10907. No gene is listed for this step.
2) D-Glucono-1,5-lactone 6-phosphate <=> 6-Phospho-D-gluconate. Reaction R02035. No gene is listed for this step.
3) 6-Phospho-D-gluconate <=> D-Ribulose 5-phosphate. Reaction R01528 or R10221. No gene is listed for this step.
4) D-Ribulose 5-phosphate <=> D-Xylulose 5-phosphate. Reaction R01529 (rpe), as in step 4 of module M00007.
5) From the product of step 3: D-Ribulose 5-phosphate <=> D-Ribose 5-phosphate. Reaction R01056 (rpiB), as in step 5 of module M00007.
6) D-Ribose 5-phosphate + D-Xylulose 5-phosphate <=> Sedoheptulose 7-phosphate + D-Glyceraldehyde 3-phosphate. Reaction R01641 (tktA), as in step 3 of module M00007.
7) Sedoheptulose 7-phosphate + D-Glyceraldehyde 3-phosphate <=> D-Erythrose 4-phosphate + D-Fructose 6-phosphate. Reaction R08575 (tal), as in step 2 of module M00007.
8) D-Erythrose 4-phosphate + D-Xylulose 5-phosphate <=> D-Fructose 6-phosphate + D-Glyceraldehyde 3-phosphate. Reaction R01067 (tktA), as in step 1 of module M00007.
9) D-Fructose 6-phosphate <=> alpha-D-Glucose 6-phosphate. alpha-D-Glucose 6-phosphate <=> D-Fructose 6-phosphate (R13199, EC 5.3.1.9). Catalysed by glucose-6-phosphate isomerase: pgi (NOVO_04745).
10) alpha-D-Glucose 6-phosphate <=> beta-D-Glucose 6-phosphate (R02739, EC 5.3.1.9). Catalysed by glucose-6-phosphate isomerase: pgi.

[Ubiquinone biosynthesis, prokaryotes, chorismate (+ polyprenyl-PP) => ubiquinol (module M00117, partly present)]
1) Chorismate <=> 4-Hydroxybenzoate. Reaction R01302. No gene is listed for this step.
2) 4-Hydroxybenzoate + all-trans-Polyprenyl diphosphate <=> 4-Hydroxy-3-polyprenylbenzoate. all-trans-Polyprenyl diphosphate + 4-Hydroxybenzoate <=> 4-Hydroxy-3-polyprenylbenzoate + Diphosphate (R05000, EC 2.5.1.39). Catalysed by 4-hydroxybenzoate polyprenyltransferase: ubiA (NOVO_04895).
3) 4-Hydroxy-3-polyprenylbenzoate <=> 2-Polyprenylphenol. 2-Polyprenylphenol + CO2 <=> 4-Hydroxy-3-polyprenylbenzoate (R04985, EC 4.1.1.98). Catalysed by 4-hydroxy-3-polyprenylbenzoate decarboxylase: ubiD (NOVO_04750); flavin prenyltransferase: bsdB (NOVO_00200).
4) 2-Polyprenylphenol <=> 2-Polyprenyl-6-hydroxyphenol. Reaction R08768. No gene is listed for this step.
5) 2-Polyprenyl-6-hydroxyphenol <=> 2-Polyprenyl-6-methoxyphenol. 2-Polyprenyl-6-hydroxyphenol + S-Adenosyl-L-methionine <=> 2-Polyprenyl-6-methoxyphenol + S-Adenosyl-L-homocysteine (R08769, EC 2.1.1.222). Catalysed by 2-polyprenyl-6-hydroxyphenyl methylase / 3-demethylubiquinone-9 3-methyltransferase: ubiG (NOVO_06670).
6) 2-Polyprenyl-6-methoxyphenol <=> 2-Methoxy-6-all-trans-polyprenyl-1,4-benzoquinol. 2-Polyprenyl-6-methoxyphenol + Oxygen <=> 2-Methoxy-6-all-trans-polyprenyl-1,4-benzoquinol + H2O (R12658, EC 1.14.13.-). Catalysed by 2-octaprenyl-6-methoxyphenol hydroxylase: ubiH (NOVO_05710).
